# Metabolic pathways - Blautia wexlerae (part 5 of 5)
KEGG pathway bwx01100
Organism: Blautia wexlerae (Prokaryotes > Bacteria > Clostridia > Blautia)
The steps and any description are KEGG's general ones. This genome's genes are matched to them by orthology.

[Further reactions]
* 4-Amino-5-aminomethyl-2-methylpyrimidine <=> 4-Amino-5-hydroxymethyl-2-methylpyrimidine. 4-Amino-5-aminomethyl-2-methylpyrimidine + H2O <=> 4-Amino-5-hydroxymethyl-2-methylpyrimidine + Ammonia (R09993, EC 3.5.99.2). Catalysed by thiaminase (transcriptional activator TenA): NQ550_09770.
* dTTP <=> dTMP. dTTP + H2O <=> dTMP + Diphosphate (R11323, EC 3.6.1.-). Catalysed by nucleoside triphosphate pyrophosphatase: NQ550_05875.
* 7,8-Diaminononanoate <=> 8-Amino-7-(carboxyamino)nonanoate. 7,8-Diaminononanoate + CO2 <=> 8-Amino-7-(carboxyamino)nonanoate (R12933, EC 6.3.3.3). Catalysed by dethiobiotin synthetase: bioD.
* Biotin <=> Biotinyl-5'-AMP. ATP + Biotin <=> Diphosphate + Biotinyl-5'-AMP (R01074, EC 6.3.4.15). Catalysed by BirA family transcriptional regulator, biotin operon repressor / biotin---[acetyl-CoA-carboxylase] ligase: NQ550_00450, NQ550_01320.
* Biotinyl-5'-AMP <=> Holo-[carboxylase]. Biotinyl-5'-AMP + Apo-[carboxylase] <=> AMP + Holo-[carboxylase] (R05145, EC 6.3.4.15). Catalysed by BirA family transcriptional regulator, biotin operon repressor / biotin---[acetyl-CoA-carboxylase] ligase: NQ550_00450, NQ550_01320.
* Urea <=> HCO3-. Urea + 2 H2O <=> HCO3- + 2 Ammonia (R13420, EC 3.5.1.5). Catalysed by urease subunit alpha: ureC (NQ550_18585); urease subunit beta: ureB (NQ550_18590); urease subunit gamma: ureA (NQ550_18595).
* Starch <=> Dextrin. Starch <=> Dextrin + Maltose (R02112, EC 3.2.1.133). Catalysed by cyclomaltodextrinase / maltogenic alpha-amylase / neopullulanase: NQ550_18265.
* Cyclomaltodextrin <=> Maltodextrin. Cyclomaltodextrin + H2O <=> Maltodextrin (R03122, EC 3.2.1.54). Catalysed by cyclomaltodextrinase / maltogenic alpha-amylase / neopullulanase: NQ550_18265.
* Maltodextrin <=> Maltose. Maltodextrin + H2O <=> Maltose (R11262, EC 3.2.1.133). Catalysed by cyclomaltodextrinase / maltogenic alpha-amylase / neopullulanase: NQ550_18265.
* Maltose <=> D-Glucose. Maltose + H2O <=> 2 D-Glucose (R00028, EC 3.2.1.20). Catalysed by alpha-glucosidase: NQ550_04560, NQ550_04875, NQ550_05720.
* Maltose <=> D-Glucose. Amylose + n D-Glucose <=> n Maltose (R05196, EC 2.4.1.25). Catalysed by 4-alpha-glucanotransferase: malQ.
* Tetrahydrobiopterin <=> 7,8-Dihydrobiopterin. Tetrahydrobiopterin + NADP+ <=> 7,8-Dihydrobiopterin + NADPH + H+ (R11765, EC 1.5.1.3). Catalysed by dihydrofolate reductase: NQ550_04905.
* Naringenin <=> Naringenin 7-O-beta-D-glucoside. Naringenin 7-O-beta-D-glucoside + H2O <=> Naringenin + beta-D-Glucose (R13081, EC 3.2.1.21). Catalysed by beta-glucosidase: NQ550_05070, NQ550_06185, NQ550_17005, NQ550_17915, NQ550_18465.
* N-Acetylneuraminate <=> N-Acetyl-D-mannosamine. N-Acetylneuraminate <=> N-Acetyl-D-mannosamine + Pyruvate (R01811, EC 4.1.3.3). Catalysed by N-acetylneuraminate lyase: NQ550_01105.
* (S)-4-Hydroxymandelonitrile <=> Dhurrin. Dhurrin + H2O <=> (S)-4-Hydroxymandelonitrile + beta-D-Glucose (R10035, EC 3.2.1.21). Catalysed by beta-glucosidase: NQ550_05070, NQ550_06185, NQ550_17005, NQ550_17915, NQ550_18465.
* 5-Oxoproline <=> L-Glutamate. ATP + 5-Oxoproline + 2 H2O <=> ADP + Orthophosphate + L-Glutamate (R00251, EC 3.5.2.9). Catalysed by 5-oxoprolinase (ATP-hydrolysing) subunit A: NQ550_06575.
* Propanoate <=> Propanoyl phosphate. ATP + Propanoate <=> ADP + Propanoyl phosphate (R01353, EC 2.7.2.1). Catalysed by acetate kinase: NQ550_07555.
* D-Tagatose 6-phosphate <=> D-Tagatose 1,6-bisphosphate. D-Tagatose 6-phosphate + ATP <=> D-Tagatose 1,6-bisphosphate + ADP (R03236, EC 2.7.1.11). Catalysed by 6-phosphofructokinase 1: pfkA; ATP-dependent phosphofructokinase / diphosphate-dependent phosphofructokinase: NQ550_01635, NQ550_04340, NQ550_11625, NQ550_21445.
* D-Tagatose 1,6-bisphosphate <=> D-Glyceraldehyde 3-phosphate. D-Tagatose 1,6-bisphosphate <=> Glycerone phosphate + D-Glyceraldehyde 3-phosphate (R01069, EC 4.1.2.40). Catalysed by tagatose 1,6-diphosphate aldolase GatY/KbaY: NQ550_21420.
* D-Tagatose 6-phosphate <=> D-Tagatose 1,6-bisphosphate. CTP + D-Tagatose 6-phosphate <=> CDP + D-Tagatose 1,6-bisphosphate (R03237, EC 2.7.1.11). Catalysed by 6-phosphofructokinase 1: pfkA.
* D-Tagatose 6-phosphate <=> D-Tagatose 1,6-bisphosphate. UTP + D-Tagatose 6-phosphate <=> UDP + D-Tagatose 1,6-bisphosphate (R03238, EC 2.7.1.11). Catalysed by 6-phosphofructokinase 1: pfkA.
* D-Tagatose 6-phosphate <=> D-Tagatose 1,6-bisphosphate. ITP + D-Tagatose 6-phosphate <=> IDP + D-Tagatose 1,6-bisphosphate (R03239, EC 2.7.1.11). Catalysed by 6-phosphofructokinase 1: pfkA.
* myo-Inositol 4-phosphate <=> myo-Inositol. myo-Inositol 4-phosphate + H2O <=> myo-Inositol + Orthophosphate (R01186, EC 3.1.3.25). Catalysed by myo-inositol-1(or 4)-monophosphatase: NQ550_13825.
* Agmatine <=> N-Carbamoylputrescine. Agmatine + H2O <=> N-Carbamoylputrescine + Ammonia (R01416, EC 3.5.3.12). Catalysed by agmatine deiminase: aguA (NQ550_02070).
* N-Carbamoylputrescine <=> Putrescine. N-Carbamoylputrescine + H2O <=> Putrescine + CO2 + Ammonia (R01152, EC 3.5.1.53). Catalysed by N-carbamoylputrescine amidase: aguB (NQ550_02075).
* 4-Aminobutyraldehyde <=> 4-Aminobutanoate. 4-Aminobutyraldehyde + NADP+ + H2O <=> 4-Aminobutanoate + NADPH + H+ (R01986, EC 1.2.1.3). Catalysed by aldehyde dehydrogenase (NAD+): NQ550_11375.
* 4-Aminobutyraldehyde <=> 4-Aminobutanoate. 4-Aminobutyraldehyde + NAD+ + H2O <=> 4-Aminobutanoate + NADH + H+ (R02549, EC 1.2.1.3). Catalysed by aldehyde dehydrogenase (NAD+): NQ550_11375.
* Agmatine <=> N1-[(S)-3-amino-3-carboxypropyl]agmatine. N1-[(S)-3-amino-3-carboxypropyl]agmatine + NADP+ + H2O <=> Agmatine + L-Aspartate 4-semialdehyde + NADPH + H+ (R13291, EC 1.5.1.55). Catalysed by carboxyaminopropylagmatine dehydrogenase: NQ550_02060.
* N1-[(S)-3-amino-3-carboxypropyl]agmatine <=> N1-(3-Aminopropyl)agmatine. N1-[(S)-3-amino-3-carboxypropyl]agmatine <=> N1-(3-Aminopropyl)agmatine + CO2 (R13284, EC 4.1.1.127). Catalysed by carboxyaminopropylagmatine decarboxylase: nspC (NQ550_02065).
* 3,4-Dihydroxymandelaldehyde <=> 3,4-Dihydroxyphenylethyleneglycol. 3,4-Dihydroxyphenylethyleneglycol + NAD+ <=> 3,4-Dihydroxymandelaldehyde + NADH + H+ (R04880, EC 1.1.1.1). Catalysed by acetaldehyde dehydrogenase / alcohol dehydrogenase: adhE.
* 3'-Phosphoadenylyl sulfate <=> Adenylyl sulfate. 3'-Phosphoadenylyl sulfate + H2O <=> Adenylyl sulfate + Orthophosphate (R00508, EC 3.1.3.7). Catalysed by bifunctional oligoribonuclease and PAP phosphatase NrnA: NQ550_06445.
* D-Galactose <=> D-Tagatose (R13545, EC 5.3.1.4). Catalysed by L-arabinose isomerase: araA, NQ550_16300.
* UDP-L-arabinose <=> UDP-L-arabinofuranose (R09009, EC 5.4.99.9). Catalysed by UDP-galactopyranose mutase: glf.
* Arabinan <=> L-Arabinose. Arabinan + H2O <=> Arabinan + L-Arabinose (R01762, EC 3.2.1.55). Catalysed by alpha-L-arabinofuranosidase: NQ550_01000, NQ550_01005, NQ550_01055.
* Lactose <=> alpha-D-Glucose + D-Galactose. Lactose + H2O <=> alpha-D-Glucose + D-Galactose (R01678, EC 3.2.1.23). Catalysed by beta-galactosidase: NQ550_12005.
* Raffinose <=> Sucrose. Raffinose + H2O <=> D-Galactose + Sucrose (R01103, EC 3.2.1.22). Catalysed by alpha-galactosidase: NQ550_16720, NQ550_16750.
* Raffinose <=> Melibiose. Raffinose + H2O <=> Melibiose + D-Fructose (R02410, EC 3.2.1.26). Catalysed by beta-fructofuranosidase: NQ550_00225, NQ550_15945.
* Melibiose <=> D-Glucose. Melibiose + H2O <=> D-Galactose + D-Glucose (R01101, EC 3.2.1.22). Catalysed by alpha-galactosidase: NQ550_16720, NQ550_16750.
* Stachyose <=> D-Gal alpha 1->6D-Gal alpha 1->6D-Glucose. Stachyose + H2O <=> D-Gal alpha 1->6D-Gal alpha 1->6D-Glucose + D-Fructose (R03635, EC 3.2.1.26). Catalysed by beta-fructofuranosidase: NQ550_00225, NQ550_15945.
* D-Gal alpha 1->6D-Gal alpha 1->6D-Glucose <=> D-Galactose. D-Gal alpha 1->6D-Gal alpha 1->6D-Glucose + H2O <=> D-Galactose + Melibiose (R05549, EC 3.2.1.22). Catalysed by alpha-galactosidase: NQ550_16720, NQ550_16750.
* Raffinose <=> Stachyose. Stachyose + H2O <=> Raffinose + D-Galactose (R03634, EC 3.2.1.22). Catalysed by alpha-galactosidase: NQ550_16720, NQ550_16750.
* sn-Glycerol 3-phosphate <=> Glycerone phosphate. sn-Glycerol 3-phosphate + NAD+ <=> Glycerone phosphate + NADH + H+ (R00842, EC 1.1.1.94). Catalysed by glycerol-3-phosphate dehydrogenase (NAD(P)+): NQ550_13550.
* sn-Glycerol 3-phosphate <=> Glycerone phosphate. sn-Glycerol 3-phosphate + NADP+ <=> Glycerone phosphate + NADPH + H+ (R00844, EC 1.1.1.94). Catalysed by glycerol-3-phosphate dehydrogenase (NAD(P)+): NQ550_13550.
* sn-Glycerol 3-phosphate <=> Glycerol. ATP + Glycerol <=> ADP + sn-Glycerol 3-phosphate (R00847, EC 2.7.1.30). Catalysed by glycerol kinase: glpK (NQ550_01160), glpK (NQ550_09340).
* sn-Glycerol 3-phosphate <=> 1-Acyl-sn-glycerol 3-phosphate. Acyl phosphate + sn-Glycerol 3-phosphate <=> 1-Acyl-sn-glycerol 3-phosphate + Orthophosphate (R12241, EC 2.3.1.275). Catalysed by acyl phosphate:glycerol-3-phosphate acyltransferase: plsY (NQ550_13555).
* N-Acetyl-D-glucosamine 6-phosphate <=> D-Glucosamine 6-phosphate. N-Acetyl-D-glucosamine 6-phosphate + H2O <=> D-Glucosamine 6-phosphate + Acetate (R02059, EC 3.5.1.25). Catalysed by N-acetylglucosamine-6-phosphate deacetylase: nagA (NQ550_01070), nagA (NQ550_21395).
* N-Acetyl-D-glucosamine 6-phosphate <=> N-Acetyl-D-mannosamine 6-phosphate (R02087, EC 5.1.3.9). Catalysed by N-acylglucosamine-6-phosphate 2-epimerase: NQ550_01075.
* Ethylene glycol <=> Glycolaldehyde. Ethylene glycol + NAD+ <=> Glycolaldehyde + NADH + H+ (R01781, EC 1.1.1.77). Catalysed by lactaldehyde reductase: fucO (NQ550_00850).
* Taurocholate <=> Cholic acid. Taurocholate + H2O <=> Cholic acid + Taurine (R02797, EC 3.5.1.24). Catalysed by choloylglycine hydrolase: bsh (NQ550_01420).
* Glycocholate <=> Cholic acid. Glycocholate + H2O <=> Cholic acid + Glycine (R05835, EC 3.5.1.24). Catalysed by choloylglycine hydrolase: bsh.
* Lactosylceramide <=> Globotriaosylceramide. H2O + Globotriaosylceramide <=> D-Galactose + Lactosylceramide (R05961, EC 3.2.1.22). Catalysed by alpha-galactosidase: NQ550_16720, NQ550_16750.
* CDP-diacylglycerol <=> Phosphatidylglycerophosphate. CDP-diacylglycerol + sn-Glycerol 3-phosphate <=> CMP + Phosphatidylglycerophosphate (R01801, EC 2.7.8.5). Catalysed by CDP-diacylglycerol---glycerol-3-phosphate 3-phosphatidyltransferase: pgsA (NQ550_07805).
* Cardiolipin <=> Phosphatidylglycerol. 2 Phosphatidylglycerol <=> Cardiolipin + Glycerol (R07390, EC 2.7.8.-). Catalysed by cardiolipin synthase A/B: cls (NQ550_07855), cls (NQ550_18230).
* D-Glucose 6-phosphate <=> D-Glucose. ATP + D-Glucose <=> ADP + D-Glucose 6-phosphate (R00299, EC 2.7.1.2). Catalysed by glucokinase: NQ550_03525.
* D-Glucose 6-phosphate <=> D-Fructose 6-phosphate (R00771, EC 5.3.1.9). Catalysed by glucose-6-phosphate isomerase: NQ550_19305.
* Lactosylceramide <=> Glucosylceramide. Lactosylceramide + H2O <=> Glucosylceramide + D-Galactose (R03355, EC 3.2.1.23). Catalysed by beta-galactosidase: NQ550_12005.
* Cys-Gly <=> Glycine + L-Cysteine. Cys-Gly + H2O <=> L-Cysteine + Glycine (R00899, EC 3.4.13.-). Catalysed by dipeptidase D: NQ550_09120.
* R-S-Cysteinylglycine <=> S-Substituted L-cysteine. R-S-Cysteinylglycine + H2O <=> S-Substituted L-cysteine + Glycine (R04951, EC 3.4.13.-). Catalysed by dipeptidase D: NQ550_09120.
* L-Fucose <=> L-Fuculose (R03163, EC 5.3.1.25, 5.3.1.3). Catalysed by L-fucose/D-arabinose isomerase: NQ550_05590.
* L-Fuculose 1-phosphate <=> Glycerone phosphate. L-Fuculose 1-phosphate <=> Glycerone phosphate + (S)-Lactaldehyde (R02262, EC 4.1.2.17). Catalysed by L-fuculose-phosphate aldolase: NQ550_05515.
* Nitroalkane <=> Nitrite. Ethylnitronate + Oxygen + Reduced FMN <=> Acetaldehyde + Nitrite + FMN + H2O (R00025, EC 1.13.12.16). Catalysed by nitronate monooxygenase: NQ550_14585.
* (R,R)-Tartaric acid <=> Oxaloacetate. (R,R)-Tartaric acid <=> Oxaloacetate + H2O (R00339, EC 4.2.1.32). Catalysed by L(+)-tartrate dehydratase alpha subunit: ttdA (NQ550_14850); L(+)-tartrate dehydratase beta subunit: ttdB (NQ550_14845).
* L-Asparagine <=> L-Aspartate. ATP + L-Aspartate + Ammonia <=> AMP + Diphosphate + L-Asparagine (R00483, EC 6.3.1.1). Catalysed by aspartate--ammonia ligase: asnA (NQ550_17135).
* L-Asparagine <=> L-Aspartate. ATP + L-Aspartate + L-Glutamine + H2O <=> AMP + Diphosphate + L-Asparagine + L-Glutamate (R00578, EC 6.3.5.4). Catalysed by asparagine synthase (glutamine-hydrolysing): asnB (NQ550_17360).
* ITP <=> IMP. ITP + H2O <=> IMP + Diphosphate (R00720, EC 3.6.1.66). Catalysed by XTP/dITP diphosphohydrolase: NQ550_02210.
* Ethanol <=> Acetaldehyde. Ethanol + NAD+ <=> Acetaldehyde + NADH + H+ (R00754, EC 1.1.1.1). Catalysed by acetaldehyde dehydrogenase / alcohol dehydrogenase: adhE.
* D-Sorbitol <=> D-Fructose. D-Sorbitol + NAD+ <=> D-Fructose + NADH + H+ (R00875, EC 1.1.1.14). Catalysed by L-iditol 2-dehydrogenase: NQ550_01175, NQ550_05525, NQ550_17890.
* ADP-ribose <=> D-Ribose 5-phosphate. ADP-ribose + H2O <=> AMP + D-Ribose 5-phosphate (R01054, EC 3.6.1.13, 3.6.1.-). Catalysed by ADP-ribose diphosphatase: NQ550_17920.
* Butanal <=> Butanoyl-CoA. Butanal + CoA + NAD+ <=> Butanoyl-CoA + NADH + H+ (R01172, EC 1.2.1.10). Catalysed by acetaldehyde dehydrogenase / alcohol dehydrogenase: adhE.
* O-Acetyl-L-homoserine <=> L-Homocysteine. O-Acetyl-L-homoserine + Hydrogen sulfide <=> L-Homocysteine + Acetate (R01287, EC 2.5.1.49). Catalysed by O-acetylhomoserine (thiol)-lyase: NQ550_05030, NQ550_06640, NQ550_17195.
* 1,4-beta-D-Xylan <=> D-Xylose. D-Xylose + 1,4-beta-D-Xylan <=> 1,4-beta-D-Xylan + H2O (R01433, EC 3.2.1.37). Catalysed by xylan 1,4-beta-xylosidase: NQ550_04600.
* (R)-S-Lactoylglutathione <=> (R)-Lactate. (R)-S-Lactoylglutathione + H2O <=> Glutathione + (R)-Lactate (R01736, EC 3.1.2.6). Catalysed by hydroxyacylglutathione hydrolase: NQ550_12515.
* O-Acetyl-L-homoserine <=> L-Homoserine. Acetyl-CoA + L-Homoserine <=> CoA + O-Acetyl-L-homoserine (R01776, EC 2.3.1.31). Catalysed by homoserine O-succinyltransferase/O-acetyltransferase: metA.
* O-Acetyl-L-homoserine <=> L-Homocysteine. O-Acetyl-L-homoserine + Thiosulfate + Thioredoxin + H+ <=> L-Homocysteine + Sulfite + Thioredoxin disulfide + Acetate (R02026). Catalysed by O-acetylhomoserine (thiol)-lyase: NQ550_05030, NQ550_06640, NQ550_17195.
* Imidazole-4-acetaldehyde <=> Imidazole-4-acetate. Imidazole-4-acetaldehyde + NAD+ + H2O <=> Imidazole-4-acetate + NADH + H+ (R04065, EC 1.2.1.3). Catalysed by aldehyde dehydrogenase (NAD+): NQ550_11375.
* Propane-1,2-diol <=> (S)-Lactaldehyde. Propane-1,2-diol + NAD+ <=> (S)-Lactaldehyde + NADH + H+ (R02257, EC 1.1.1.77). Catalysed by lactaldehyde reductase: fucO.
* (S)-Lactaldehyde <=> Methylglyoxal. (S)-Lactaldehyde + NADP+ <=> Methylglyoxal + NADPH + H+ (R02260, EC 1.1.1.283). Catalysed by methylglyoxal/glyoxal reductase: NQ550_13545.
* Nicotinamide-beta-riboside <=> Nicotinamide. Nicotinamide-beta-riboside + Orthophosphate <=> Nicotinamide + alpha-D-Ribose 1-phosphate (R02294, EC 2.4.2.1). Catalysed by purine-nucleoside phosphorylase: deoD.
* Nicotinamide D-ribonucleotide <=> NAD+. NAD+ + H2O <=> AMP + Nicotinamide D-ribonucleotide (R00103, EC 3.6.1.22). Catalysed by NAD+ diphosphatase: nudC.
* Nicotinamide D-ribonucleotide <=> NAD+. ATP + Nicotinamide D-ribonucleotide <=> Diphosphate + NAD+ (R00137, EC 2.7.7.18). Catalysed by nicotinate-nucleotide adenylyltransferase: nadD.
* L-Rhamnulose <=> L-Rhamnulose 1-phosphate. ATP + L-Rhamnulose <=> ADP + L-Rhamnulose 1-phosphate (R03014, EC 2.7.1.5). Catalysed by rhamnulokinase: rhaB.
* L-Rhamnulose 1-phosphate <=> Glycerone phosphate. L-Rhamnulose 1-phosphate <=> Glycerone phosphate + (S)-Lactaldehyde (R02263, EC 4.1.2.19). Catalysed by rhamnulose-1-phosphate aldolase: rhaD.
* Deoxycytidine <=> Deoxyuridine. Deoxycytidine + H2O <=> Deoxyuridine + Ammonia (R02485, EC 3.5.4.5). Catalysed by cytidine deaminase: cdd.
* Deoxyuridine <=> Uracil. Deoxyuridine + Orthophosphate <=> Uracil + 2-Deoxy-D-ribose 1-phosphate (R02484, EC 2.4.2.3, 2.4.2.1). Catalysed by uridine phosphorylase: udp; purine-nucleoside phosphorylase: deoD.
* (R)-S-Lactoylglutathione <=> Methylglyoxal. (R)-S-Lactoylglutathione <=> Glutathione + Methylglyoxal (R02530, EC 4.4.1.5). Catalysed by lactoylglutathione lyase: NQ550_06975.
* beta-D-Fructose 6-phosphate <=> alpha-D-Glucose 6-phosphate. alpha-D-Glucose 6-phosphate <=> beta-D-Fructose 6-phosphate (R02740, EC 5.3.1.9). Catalysed by glucose-6-phosphate isomerase: NQ550_19305.
* 2-Deoxy-D-ribose 1-phosphate <=> 2-Deoxy-D-ribose 5-phosphate (R02749, EC 5.4.2.7). Catalysed by phosphopentomutase: NQ550_21690.
* 3-Oxoacyl-[acyl-carrier protein] <=> (3R)-3-Hydroxyacyl-[acyl-carrier protein]. (3R)-3-Hydroxyacyl-[acyl-carrier protein] + NADP+ <=> 3-Oxoacyl-[acyl-carrier protein] + NADPH + H+ (R02767, EC 1.1.1.100). Catalysed by 3-oxoacyl-[acyl-carrier protein] reductase: fabG.
* (3R)-3-Hydroxyacyl-[acyl-carrier protein] <=> trans-2,3-Dehydroacyl-[acyl-carrier protein]. (3R)-3-Hydroxyacyl-[acyl-carrier protein] <=> trans-2,3-Dehydroacyl-[acyl-carrier protein] + H2O (R10208, EC 4.2.1.59). Catalysed by 3-hydroxyacyl-[acyl-carrier-protein] dehydratase: fabZ.
* UDP-N-acetylmuramoyl-L-alanine <=> UDP-N-acetylmuramoyl-L-alanyl-D-glutamate. ATP + UDP-N-acetylmuramoyl-L-alanine + D-Glutamate <=> ADP + Orthophosphate + UDP-N-acetylmuramoyl-L-alanyl-D-glutamate (R02783, EC 6.3.2.9). Catalysed by UDP-N-acetylmuramoylalanine--D-glutamate ligase: murD (NQ550_16950).
* UDP-N-acetylmuramoyl-L-alanyl-gamma-D-glutamyl-L-lysine <=> UDPMurNAc(oyl-L-Ala-D-gamma-Glu-L-Lys-D-Ala-D-Ala). ATP + UDP-N-acetylmuramoyl-L-alanyl-gamma-D-glutamyl-L-lysine + D-Alanyl-D-alanine <=> ADP + Orthophosphate + UDPMurNAc(oyl-L-Ala-D-gamma-Glu-L-Lys-D-Ala-D-Ala) (R04573, EC 6.3.2.10). Catalysed by UDP-N-acetylmuramoyl-tripeptide--D-alanyl-D-alanine ligase: NQ550_18370.
* UDPMurNAc(oyl-L-Ala-D-gamma-Glu-L-Lys-D-Ala-D-Ala) <=> MurAc(oyl-L-Ala-D-gamma-Glu-L-Lys-D-Ala-D-Ala)-diphospho-undecaprenol. UDPMurNAc(oyl-L-Ala-D-gamma-Glu-L-Lys-D-Ala-D-Ala) + di-trans,poly-cis-Undecaprenyl phosphate <=> UMP + MurAc(oyl-L-Ala-D-gamma-Glu-L-Lys-D-Ala-D-Ala)-diphospho-undecaprenol (R05629, EC 2.7.8.13). Catalysed by phospho-N-acetylmuramoyl-pentapeptide-transferase: mraY.
* MurAc(oyl-L-Ala-D-gamma-Glu-L-Lys-D-Ala-D-Ala)-diphospho-undecaprenol <=> Undecaprenyl-diphospho-N-acetylmuramoyl-(N-acetylglucosamine)-L-alanyl-gamma-D-glutamyl-L-lysyl-D-alanyl-D-alanine. MurAc(oyl-L-Ala-D-gamma-Glu-L-Lys-D-Ala-D-Ala)-diphospho-undecaprenol + UDP-N-acetyl-alpha-D-glucosamine <=> Undecaprenyl-diphospho-N-acetylmuramoyl-(N-acetylglucosamine)-L-alanyl-gamma-D-glutamyl-L-lysyl-D-alanyl-D-alanine + UDP (R05662, EC 2.4.1.227). Catalysed by UDP-N-acetylglucosamine--N-acetylmuramyl-(pentapeptide) pyrophosphoryl-undecaprenol N-acetylglucosamine transferase: NQ550_01500.
* Undecaprenyl-diphospho-N-acetylmuramoyl-(N-acetylglucosamine)-L-alanyl-gamma-D-glutamyl-L-lysyl-D-alanyl-D-alanine <=> Undecaprenyl-diphospho-N-acetylmuramoyl-(N-acetylglucosamine)-L-alanyl-D-isoglutaminyl-L-lysyl-D-alanyl-D-alanine. ATP + Undecaprenyl-diphospho-N-acetylmuramoyl-(N-acetylglucosamine)-L-alanyl-gamma-D-glutamyl-L-lysyl-D-alanyl-D-alanine + Ammonia <=> ADP + Orthophosphate + Undecaprenyl-diphospho-N-acetylmuramoyl-(N-acetylglucosamine)-L-alanyl-D-isoglutaminyl-L-lysyl-D-alanyl-D-alanine (R05030, EC 6.3.5.13). Catalysed by lipid II isoglutaminyl synthase (glutamine-hydrolysing): NQ550_15130; lipid II isoglutaminyl synthase (glutamine-hydrolysing): NQ550_15135.
* XTP <=> Xanthosine 5'-phosphate. XTP + H2O <=> Xanthosine 5'-phosphate + Diphosphate (R02720, EC 3.6.1.66). Catalysed by XTP/dITP diphosphohydrolase: NQ550_02210.
* Pantetheine <=> Pantetheine 4'-phosphate. ATP + Pantetheine <=> ADP + Pantetheine 4'-phosphate (R02971, EC 2.7.1.33). Catalysed by type III pantothenate kinase: NQ550_07270.
* 3-Mercaptolactate <=> Mercaptopyruvate. 3-Mercaptolactate + NAD+ <=> Mercaptopyruvate + NADH + H+ (R03104, EC 1.1.1.27). Catalysed by L-lactate dehydrogenase: NQ550_09250.
* UDP-N-acetylmuramoyl-L-alanine <=> UDP-N-acetylmuramate. ATP + UDP-N-acetylmuramate + L-Alanine <=> ADP + Orthophosphate + UDP-N-acetylmuramoyl-L-alanine (R03193, EC 6.3.2.8). Catalysed by UDP-N-acetylmuramate--alanine ligase: murC (NQ550_01580).
* 4-Trimethylammoniobutanal <=> 4-Trimethylammoniobutanoate. 4-Trimethylammoniobutanal + NAD+ + H2O <=> 4-Trimethylammoniobutanoate + NADH + H+ (R03283, EC 1.2.1.3). Catalysed by aldehyde dehydrogenase (NAD+): NQ550_11375.
* Carbamate <=> Carbamoyl phosphate. ATP + Carbamate <=> ADP + Carbamoyl phosphate (R01395, EC 2.7.2.2, 6.3.5.5). Catalysed by carbamate kinase: arcC, NQ550_17115; carbamoyl-phosphate synthase large subunit: carB; carbamoyl-phosphate synthase small subunit: NQ550_02860.
* D-Allose 6-phosphate <=> D-Allulose 6-phosphate (R09030, EC 5.3.1.6). Catalysed by ribose 5-phosphate isomerase B: rpiB.
* Hydrogen selenide <=> Selenophosphoric acid. ATP + Hydrogen selenide + H2O <=> AMP + Selenophosphoric acid + Orthophosphate (R03595, EC 2.7.9.3). Catalysed by selenide, water dikinase: selD (NQ550_06690).
* Glutaminyl-tRNA <=> L-Glutamine. ATP + L-Glutamine + tRNA(Gln) <=> AMP + Diphosphate + Glutaminyl-tRNA (R03652, EC 6.1.1.18). Catalysed by glutaminyl-tRNA synthetase: NQ550_05865.
* Glutaminyl-tRNA <=> L-Glutamyl-tRNA(Gln). Glutaminyl-tRNA + L-Glutamate + Orthophosphate + ADP <=> L-Glutamyl-tRNA(Gln) + L-Glutamine + ATP + H2O (R03905, EC 6.3.5.7). Catalysed by aspartyl-tRNA(Asn)/glutamyl-tRNA(Gln) amidotransferase subunit A: gatA (NQ550_06920); aspartyl-tRNA(Asn)/glutamyl-tRNA(Gln) amidotransferase subunit B: gatB (NQ550_06925); aspartyl-tRNA(Asn)/glutamyl-tRNA(Gln) amidotransferase subunit C: gatC (NQ550_06915).
* alpha-D-Galactosyl-(1->4)-beta-D-galactosyl-(1->4)-beta-D-glucosyl-(1<->1)-ceramide <=> Lactosylceramide. alpha-D-Galactosyl-(1->4)-beta-D-galactosyl-(1->4)-beta-D-glucosyl-(1<->1)-ceramide + H2O <=> D-Galactose + Lactosylceramide (R03618, EC 3.2.1.22). Catalysed by alpha-galactosidase: NQ550_16720, NQ550_16750.
* 5-Hydroxyindoleacetaldehyde <=> 5-Hydroxyindoleacetate. 5-Hydroxyindoleacetaldehyde + NAD+ + H2O <=> 5-Hydroxyindoleacetate + H+ + NADH (R04903, EC 1.2.1.3). Catalysed by aldehyde dehydrogenase (NAD+): NQ550_11375.
* L-Selenomethionine <=> Selenomethionyl-tRNA(Met). ATP + L-Selenomethionine + tRNA(Met) <=> AMP + Diphosphate + Selenomethionyl-tRNA(Met) (R04773, EC 6.1.1.10). Catalysed by methionyl-tRNA synthetase: metG (NQ550_21015).
* trans-3-Chloroacrylic acid <=> trans-3-Chloroallyl aldehyde. trans-3-Chloroallyl aldehyde + H2O <=> trans-3-Chloroacrylic acid + 2 H+ (R05237, EC 1.2.1.3). Catalysed by aldehyde dehydrogenase (NAD+): NQ550_11375.
* trans-3-Chloroallyl aldehyde <=> trans-3-Chloro-2-propene-1-ol. trans-3-Chloro-2-propene-1-ol + NAD+ <=> trans-3-Chloroallyl aldehyde + NADH + H+ (R05233, EC 1.1.1.1). Catalysed by acetaldehyde dehydrogenase / alcohol dehydrogenase: adhE.
* cis-3-Chloroacrylic acid <=> cis-3-Chloroallyl aldehyde. cis-3-Chloroallyl aldehyde + H2O <=> cis-3-Chloroacrylic acid + 2 H+ (R05238, EC 1.2.1.3). Catalysed by aldehyde dehydrogenase (NAD+): NQ550_11375.
* cis-3-Chloroallyl aldehyde <=> cis-3-Chloro-2-propene-1-ol. cis-3-Chloro-2-propene-1-ol + NAD+ <=> cis-3-Chloroallyl aldehyde + NADH + H+ (R05234, EC 1.1.1.1). Catalysed by acetaldehyde dehydrogenase / alcohol dehydrogenase: adhE.
* Chloroacetic acid <=> Chloroacetaldehyde. Chloroacetaldehyde + NAD+ + H2O <=> Chloroacetic acid + NADH + H+ (R05286, EC 1.2.1.3). Catalysed by aldehyde dehydrogenase (NAD+): NQ550_11375.
* Chloroacetic acid <=> Glycolate. Chloroacetic acid + H2O <=> Glycolate + Hydrochloric acid (R05287, EC 3.8.1.2). Catalysed by 2-haloacid dehalogenase: NQ550_16660.
* Cobalt-precorrin 3 <=> Cobalt-precorrin 4. Cobalt-precorrin 3 + S-Adenosyl-L-methionine <=> Cobalt-precorrin 4 + S-Adenosyl-L-homocysteine (R05809, EC 2.1.1.131). Catalysed by precorrin-3B C17-methyltransferase / cobalt-factor III methyltransferase: cobJ.
* L-Allothreonine <=> Glycine. L-Allothreonine <=> Glycine + Acetaldehyde (R06171, EC 4.1.2.48). Catalysed by threonine aldolase: NQ550_21525.
* Linamarin <=> Acetone cyanohydrin. Linamarin + H2O <=> Acetone cyanohydrin + beta-D-Glucose (R10040, EC 3.2.1.21). Catalysed by beta-glucosidase: NQ550_05070, NQ550_06185, NQ550_17005, NQ550_17915, NQ550_18465.
* Propan-2-ol <=> Acetone. Propan-2-ol + NAD+ <=> Acetone + NADH + H+ (R10703, EC 1.1.1.-). Catalysed by alcohol dehydrogenase: NQ550_13745.
* (S)-2-Aminobutanoate <=> 2-Oxobutanoate. (S)-2-Aminobutanoate + 2-Oxoglutarate <=> 2-Oxobutanoate + L-Glutamate (R10991, EC 2.6.1.42). Catalysed by branched-chain amino acid aminotransferase: NQ550_04910.
* Isomaltose <=> D-Glucose. Isomaltose + H2O <=> alpha-D-Glucose + D-Glucose (R01718, EC 3.2.1.10). Catalysed by oligo-1,6-glucosidase: NQ550_04885, NQ550_16365.
* Acyl-[acyl-carrier protein] <=> Acyl phosphate. Acyl-[acyl-carrier protein] + Orthophosphate <=> Acyl phosphate + Acyl-carrier protein (R12240, EC 2.3.1.274). Catalysed by phosphate acyltransferase: plsX (NQ550_07600).
* Daidzin <=> Daidzein. Daidzin + H2O <=> Daidzein + beta-D-Glucose (R13051, EC 3.2.1.21). Catalysed by beta-glucosidase: NQ550_05070, NQ550_06185, NQ550_17005, NQ550_17915, NQ550_18465.
* Acyl-[acyl-carrier protein] + Malonyl-[acyl-carrier protein] <=> 3-Oxoacyl-[acyl-carrier protein] + CO2 + Acyl-carrier protein (R02768, EC 2.3.1.179). Catalysed by 3-oxoacyl-[acyl-carrier-protein] synthase II: fabF.

[Other genes on the map]
* atpF (NQ550_18320): F0F1 ATP synthase subunit [K02109]
* atpE (NQ550_01380): ATP synthase F0 subunit [K02110]
* atpE (NQ550_18325): ATP synthase F0 subunit [K02110]
* atpA (NQ550_01395): F0F1 ATP synthase subunit alpha [K02111; EC 7.1.2.2, 7.2.2.1]
* atpA (NQ550_18310): F0F1 ATP synthase subunit alpha [K02111; EC 7.1.2.2, 7.2.2.1]
* atpD (NQ550_01405): F0F1 ATP synthase subunit beta [K02112; EC 7.1.2.2, 7.2.2.1]
* atpD (NQ550_18300): F0F1 ATP synthase subunit beta [K02112; EC 7.1.2.2, 7.2.2.1]
* atpH (NQ550_18315): ATP synthase F1 subunit delta [K02113]
* atpC (NQ550_01410): ATP synthase F1 subunit epsilon [K02114]
* atpC (NQ550_18295): ATP synthase F1 subunit epsilon [K02114]
* atpG (NQ550_01400): ATP synthase F1 subunit gamma [K02115]
* atpG (NQ550_18305): ATP synthase F1 subunit gamma [K02115]
* NQ550_20880: V-type ATPase subunit [K02119]
* NQ550_20895: V-type ATP synthase subunit F [K02122]
* NQ550_05595: fucose isomerase [K02431; EC 5.1.3.29]
* nagB (NQ550_01065): glucosamine-6-phosphate deaminase [K02564; EC 3.5.99.6]
* NQ550_09035: penicillin-binding transpeptidase domain-containing protein [K05364]
* NQ550_03530: PBP1A family penicillin-binding protein [K05366; EC 2.4.99.28, 3.4.16.4]
* NQ550_00520: D-alanyl-D-alanine carboxypeptidase [K07258; EC 3.4.16.4]
* NQ550_07860: D-alanyl-D-alanine carboxypeptidase [K07258; EC 3.4.16.4]
* NQ550_13010: peptidase S11 [K07258; EC 3.4.16.4]
* NQ550_21090: serine hydrolase [K07258; EC 3.4.16.4]
* NQ550_16960: penicillin-binding transpeptidase domain-containing protein [K08384]
* NQ550_00350: AGE family epimerase/isomerase [K18479; EC 5.3.1.31]
* NQ550_17475: methylenetetrahydrofolate reductase C-terminal domain-containing protein [K25007]
* rsxC (NQ550_17480): electron transport complex subunit RsxC [K25008; EC 7.-.-.-]

[Modules complete in this genome]
* Lysine biosynthesis, DAP dehydrogenase pathway, aspartate => lysine (M00526)
* Lysine biosynthesis, DAP aminotransferase pathway, aspartate => lysine (M00527)
* Valine/isoleucine biosynthesis, pyruvate => valine / 2-oxobutanoate => isoleucine (M00019)
* Serine biosynthesis, glycerate-3P => serine (M00020)
* Cysteine biosynthesis, serine => cysteine (M00021)
* Tryptophan biosynthesis, chorismate => tryptophan (M00023)
* Ornithine biosynthesis, glutamate => ornithine (M00028)
* De novo pyrimidine biosynthesis, glutamine (+ PRPP) => UMP (M00051)
* beta-Oxidation, acyl-CoA synthesis (M00086)
* C1-unit interconversion, prokaryotes (M00140)
* Glycolysis, core module involving three-carbon compounds (M00002)
* Gluconeogenesis, oxaloacetate => fructose-6P (M00003)
* PRPP biosynthesis, ribose-5P => PRPP (M00005)
* Glycolysis (Embden-Meyerhof pathway), glucose => pyruvate (M00001)
* NAD biosynthesis, aspartate => quinolinate => NAD (M00115)
* Pentose phosphate pathway, non-oxidative phase, fructose-6P => ribose-5P (M00007)
* Proline biosynthesis, glutamate => proline (M00015)
* Threonine biosynthesis, aspartate => homoserine => threonine (M00018)
* Coenzyme A biosynthesis, pantothenate => CoA (M00120)
* Galactose degradation, Leloir pathway, galactose => alpha-D-glucose-1P (M00632)
* UDP-Gal biosynthesis, Gal => UDP-Gal (M00554)
* Isoleucine biosynthesis, threonine => 2-oxobutanoate => isoleucine (M00570)
* F-type ATPase, prokaryotes and chloroplasts (M00157)
* Phosphate acetyltransferase-acetate kinase pathway, acetyl-CoA => acetate (M00579)
* Leucine biosynthesis, 2-oxoisovalerate => 2-oxoisocaproate (M00432)
* Fatty acid biosynthesis, elongation (M00083)
* Pyruvate oxidation, pyruvate => acetyl-CoA (M00307)
* Phosphatidylethanolamine (PE) biosynthesis, PA => PS => PE (M00093)
* Arginine biosynthesis, ornithine => arginine (M00844)
* dTDP-L-Rha biosynthesis, Glc-1P => dTDP-L-Rha (M00793)
* Glycogen biosynthesis, glucose-1P => glycogen/starch (M00854)
* Thiamine salvage pathway, HMP/HET => TMP (M00899)
* UDP-Galf biosynthesis, UDP-Glc => UDP-Galf (M01004)
